Vitamin B6 metabolism in Gardnerella vaginalis
Subsystem of 2702.477 (emmamglass/Gardnerella-Interactions), a genome-scale metabolic model of Gardnerella vaginalis. It holds 3 reactions and 2 genes.
The model file names no subsystems; reactions are grouped by the subsystem or pathway that their identifiers have in BiGG, VMH, KEGG or MetaCyc, so a group may be only a fragment of its pathway.
The model names genes by KEGG entries, such as gva:HMPREF0424_1019. These are probably homologs, not this organism's own genes.

reaction | equation | compartment | EC | gene rule | PMID
O-Phospho-4-hydroxy-L-threonine phospho-lyase (adding water) | 4-(Phosphonooxy)-threonine + H2O -> 4-Hydroxy-L-threonine + Phosphate | cytosol | 4.2.3.1 | gva:HMPREF0424_1019 | -
PYRIDOXINE-4-DEHYDROGENASE-RXN | Pyridoxol + NADP <-> Pyridoxal + NADPH + H+ | cytosol | 1.1.1.65 | gvg:HMPREF0421_20336 | -
ATP:pyridoxal 5'-phosphotransferase | ATP + Pyridoxal <-> Pyridoxal phosphate + ADP + H+ | cytosol | 2.7.1.35 | - | -

Genes: gva:HMPREF0424_1019, gvg:HMPREF0421_20336